One subsystem of Lactobacillus versmoldensis DSM 14857 = KCTC 3814 (Tjmoutinho/Lactobacillus), a genome-scale metabolic model of Companilactobacillus versmoldensis DSM 14857 = KCTC 3814: 7 reactions and 5 genes.
The model file names no subsystems; reactions are grouped by the subsystem or pathway that their identifiers have in BiGG, VMH, KEGG or MetaCyc, so a group may be only a fragment of its pathway.

1. UDP-N-acetylmuramoyl-L-alanyl-D-glutamate:L-lysine gamma-ligase (ADP-forming), EC 6.3.2.7
   ATP + L-Lysine + UDP-N-acetylmuramoyl-L-alanyl-D-glutamate ⇌ ADP + Phosphate + H+ + UDP-N-acetylmuramoyl-L-alanyl-D-glutamyl-L-lysine  (cytosol)
   Genes: 1423815_._3_._peg_._1613

2. Undecaprenyl-diphosphate phosphohydrolase, EC 3.6.1.27
   H2O + Bactoprenyl diphosphate → Phosphate + 2 H+ + Undecaprenylphosphate  (cytosol)
   Genes: 1423815_._3_._peg_._718

3. UDPMurAc(oyl-L-Ala-D-gamma-Glu-L-Lys-D-Ala-D-Ala):undecaprenyl-phosphate phospho-N-acetylmuramoyl-pentapeptide-transferase, EC 2.7.8.13
   Undecaprenylphosphate + UDPMurAc(oyl-L-Ala-D-gamma-Glu-L-Lys-D-Ala-D-Ala) ⇌ UMP + MurAc(oyl-L-Ala-D-gamma-Glu-L-Lys-D-Ala-D-Ala)-diphospho- undecaprenol  (cytosol)
   Genes: 1423815_._3_._peg_._1493

4. UDP-N-acetylmuramoyl-L-alanyl-gamma-D-glutamyl-meso-2,6-diaminopimeloyl-D-alanyl-D-alanine:undecaprenyl-phosphate phospho-N-acetylmuramoyl-pentapeptide-transferase, EC 2.7.8.13
   Undecaprenylphosphate + UDP-N-acetylmuramoyl-L-alanyl-D-glutamyl-6-carboxy-L-lysyl-D-alanyl- D-alanine ⇌ UMP + Undecaprenyl-diphospho-N-acetylmuramoyl-L-alanyl-D-glutamyl-meso-2-6-diaminopimeloyl-D-alanyl-D-alanine  (cytosol)
   Genes: 1423815_._3_._peg_._1493

5. UDP-N-acetyl-D-glucosamine:undecaprenyl-diphospho-N-acetylmuramoyl-L-alanyl-gamma-D-glutamyl-meso-2,6-diaminopimeloyl-D-alanyl-D-alanine 4-beta-N-acetylglucosaminlytransferase, EC 2.4.1.227
   UDP-N-acetylglucosamine + Undecaprenyl-diphospho-N-acetylmuramoyl-L-alanyl-D-glutamyl-meso-2-6-diaminopimeloyl-D-alanyl-D-alanine ⇌ UDP + Undecaprenyl-diphospho-N-acetylmuramoyl--N-acetylglucosamine-L-ala-D-glu-meso-2-6-diaminopimeloyl-D-ala-D-ala  (cytosol)
   Genes: 1423815_._3_._peg_._1491

6. UDP-N-acetyl-D-glucosamine:N-acetyl-alpha-D-muramyl(oyl-L-Ala-gamma-D-Glu-L-Lys-D-Ala-D-Ala)-diphosphoundecaprenol 4-beta-N-acetylglucosaminlytransferase, EC 2.4.1.227
   UDP-N-acetylglucosamine + MurAc(oyl-L-Ala-D-gamma-Glu-L-Lys-D-Ala-D-Ala)-diphospho- undecaprenol ⇌ UDP + Undecaprenyl-diphospho-N-acetylmuramoyl-(N-acetylglucosamine)-L-alanyl-gamma-D-glutamyl-L-lysyl-D-alanyl-D-alanine  (cytosol)
   Genes: 1423815_._3_._peg_._1491

7. Undecaprenyl-diphospho-N-acetylmuramoyl-(N-acetylglucosamine)-L-alanyl-gamma-D-glutamyl-L-lysyl-D-alanyl-D-alanine:ammonia ligase (ADP-forming), EC 6.3.5.-
   ATP + NH3 + Undecaprenyl-diphospho-N-acetylmuramoyl-(N-acetylglucosamine)-L-alanyl-gamma-D-glutamyl-L-lysyl-D-alanyl-D-alanine → ADP + Phosphate + H+ + Undecaprenyl-diphospho-N-acetylmuramoyl-(N-acetylglucosamine)-L-alanyl-D-isoglutaminyl-L-lysyl-D-alanyl-D-alanine  (cytosol)
   Genes: 1423815_._3_._peg_._352

Genes: 1423815_._3_._peg_._1491, 1423815_._3_._peg_._1493, 1423815_._3_._peg_._1613, 1423815_._3_._peg_._352, 1423815_._3_._peg_._718

Subsystem: Peptidoglycan biosynthesis